Monoterpenoid biosynthesis in Helicobacter pylori HUP-B14
Subsystem of 1163743.3 (emmamglass/PATHGENN), a genome-scale metabolic model of Helicobacter pylori HUP-B14. It holds 3 reactions and 1 gene.
The model file names no subsystems; reactions are grouped by the subsystem or pathway that their identifiers have in BiGG, VMH, KEGG or MetaCyc, so a group may be only a fragment of its pathway.

1. (-)-Limonene,NADPH:oxygen oxidoreductase (6-hydroxylating) (rxn01786_c), EC 1.14.13.48
   Limonene + NADPH + O2 + H+ -> (-)-trans-Carveol + H2O + NADP  (cytosol)
   Genes: ag:AAC25032

2. Carveol Dehydrogenase (rxn19263_c), EC 1.1.1.243
   NADP + (-)-trans-Carveol <-> Carvol + NADPH + H+  (cytosol)
   Genes: ag:AAC25032

3. (-)-Limonene,NADPH:oxygen oxidoreductase (7-hydroxylating) (rxn01788_c), EC 1.14.13.49
   NADPH + O2 + H+ + Limonene -> Perillyl alcohol + H2O + NADP  (cytosol)
   Genes: ag:AAC25032